ModelinRefCondition_3pg (SystemsBioinformatics/cbmpy): Porphyrin and chlorophyll metabolism
Organism: an organism or community that the file does not name
19 reactions.
The model file names no subsystems; reactions are grouped by the subsystem or pathway that their identifiers have in BiGG, VMH, KEGG or MetaCyc, so a group may be only a fragment of its pathway.

1. precorrin-6A reductase, EC 1.3.1.54
   H+ + NADPH + Precorrin 6A -> NADP+ + Precorrin 6B  (cytosol)

2. precorrin-6Y C5,15-methyltransferase (decarboxylating), EC 2.1.1.132
   2 S-Adenosyl-L-methionine + Precorrin 6B -> 2 H+ + CO2 + 2 S-Adenosyl-L-homocysteine + Precorrin 8  (cytosol)

3. Hydrogenobyrinate  <=> Hydrogenobyrinate a,c diamide
   2 ATP + H2O + 2 L-Glutamine + Reduced ferredoxin + Hydrogenobyrinate -> 2 ADP + H+ + Diphosphate + 2 L-Glutamate + Oxidized ferredoxin + Hydrogenobyrinate a,c diamide  (cytosol)

4. chlorophyll a synthase, EC 2.5.1.62
   H+ + Chlorophyllide a + Phytyl diphosphate -> Diphosphate + Chlorophyll a  (cytosol)

5. precorrin-2 C20-methyltransferase, EC 2.1.1.130
   S-Adenosyl-L-methionine + dihydrosirohydrochlorin -> H+ + S-Adenosyl-L-homocysteine + Precorrin 3 A  (cytosol)

6. Precorrin 3A + Oxygen <=> Precorrin 3B
   H+ + 0.5 O2 + Precorrin 3 A -> Precorrin 3B  (cytosol)

7. precorrin-3B C17-methyltransferase, EC 2.1.1.131
   S-Adenosyl-L-methionine + Precorrin 3B -> 3 H+ + S-Adenosyl-L-homocysteine + Precorrin 4  (cytosol)

8. precorrin-4 C11-methyltransferase, EC 2.1.1.133
   S-Adenosyl-L-methionine + Precorrin 4 -> H+ + S-Adenosyl-L-homocysteine + Precorrin 5  (cytosol)

9. cob(I)yrinic acid a,c-diamide adenosyltransferase, EC 2.5.1.17
   ATP + H+ + Cob(I)yrinate a,c diamide -> Adenosyl cobyrinate diamide + Inorganic triphosphate  (cytosol)

10. uroporphyrinogen decarboxylase (uroporphyrinogen I), EC 4.1.1.37
   4 H+ + Uroporphyrinogen I -> 4 CO2 + Coproporphyrinogen I  (cytosol)

11. Mg-protoporphyrin IX magnesium-lyase, EC 6.6.1.1
   ATP + H2O + Protoporphyrin + magnesium <-> ADP + 3 H+ + Phosphate + Magnesium protoporphyrin  (cytosol)

12. S-adenosyl-L-methionine_magnesium-protoporphyrin-IX O-methyltransferase, EC 2.1.1.11
   S-Adenosyl-L-methionine + Magnesium protoporphyrin -> S-Adenosyl-L-homocysteine + Magnesium protoporphyrin monomethyl ester  (cytosol)

13. magnesium-protoporphyrin-IX 13-monomethyl ester,NADPH_h2o oxidoreductase (hydroxylating)
   H2O + NADP+ + Magnesium protoporphyrin monomethyl ester -> H+ + NADPH + 13(1)-Hydroxy-magnesium-protoporphyrin IX 13-monomethyl ester  (cytosol)

14. magnesium-protoporphyrin-IX 13-monomethyl ester,NADPH_oxygen oxidoreductase (hydroxylating), EC 1.14.13.81
   H+ + O2 + NADPH + 13(1)-Hydroxy-magnesium-protoporphyrin IX 13-monomethyl ester -> 2 H2O + NADP+ + 13(1)-Oxo-magnesium-protoporphyrin IX 13-monomethyl ester  (cytosol)

15. magnesium-protoporphyrin-IX 13-monomethyl ester NADPH_oxygen oxidoreductase (hydroxylating), EC 1.14.13.81
   H+ + O2 + NADPH + 13(1)-Oxo-magnesium-protoporphyrin IX 13-monomethyl ester -> 2 H2O + NADP+ + Divinylprotochlorophyllide  (cytosol)

16. divinyl protochlorophyllide a 8-vinyl-reductase, EC 1.3.1.75
   H+ + NADPH + Divinylprotochlorophyllide -> NADP+ + Protochlorophyllide  (cytosol)

17. magnesium-protoporphyrin-IX 13-monomethyl ester,NADPH
   NADP+ + 13(1)-Oxo-magnesium-protoporphyrin IX 13-monomethyl ester -> H+ + NADPH + Divinylprotochlorophyllide  (cytosol)

18. magnesium-protoporphyrin-IX 13-monomethyl ester,NADPH
   NADP+ + 13(1)-Hydroxy-magnesium-protoporphyrin IX 13-monomethyl ester -> H+ + NADPH + 13(1)-Oxo-magnesium-protoporphyrin IX 13-monomethyl ester  (cytosol)

19. magnesium-protoporphyrin-IX 13-monomethyl ester,NADPH_oxygen oxidoreductase (hydroxylating), EC 1.14.13.81
   H+ + O2 + NADPH + Magnesium protoporphyrin monomethyl ester -> H2O + NADP+ + 13(1)-Hydroxy-magnesium-protoporphyrin IX 13-monomethyl ester  (cytosol)